A KEGG organism pathway
Organism: Marinobacter nauticus VT8 (Prokaryotes > Bacteria > other Gammaproteobacteria > Marinobacter)
Genes are placed on KEGG's reference pathway by orthology. The organism may not use every step.

[Reaction sequence 1 (genes listed for only part of it)]
1) GTP => Formamidopyrimidine nucleoside triphosphate. GTP + H2O <=> Formamidopyrimidine nucleoside triphosphate (R00428, EC 3.5.4.16). Catalysed by GTP cyclohydrolase IA: Maqu_3782.
2) Formamidopyrimidine nucleoside triphosphate => 2,5-Diaminopyrimidine nucleoside triphosphate. Formamidopyrimidine nucleoside triphosphate + H2O <=> 2,5-Diaminopyrimidine nucleoside triphosphate + Formate (R05046, EC 3.5.4.16). Catalysed by GTP cyclohydrolase IA: Maqu_3782.
3) 2,5-Diaminopyrimidine nucleoside triphosphate <=> 2,5-Diamino-6-(5'-triphosphoryl-3',4'-trihydroxy-2'-oxopentyl)-amino-4-oxopyrimidine (R05048, EC 3.5.4.16). Catalysed by GTP cyclohydrolase IA: Maqu_3782.
4) 2,5-Diamino-6-(5'-triphosphoryl-3',4'-trihydroxy-2'-oxopentyl)-amino-4-oxopyrimidine => 7,8-Dihydroneopterin 3'-triphosphate. 7,8-Dihydroneopterin 3'-triphosphate + H2O <=> 2,5-Diamino-6-(5'-triphosphoryl-3',4'-trihydroxy-2'-oxopentyl)-amino-4-oxopyrimidine (R04639, EC 3.5.4.16). Catalysed by GTP cyclohydrolase IA: Maqu_3782.
5) 7,8-Dihydroneopterin 3'-triphosphate => Dihydroneopterin phosphate. Reaction R04638. No gene is listed for this step.
6) Dihydroneopterin phosphate => 7,8-Dihydroneopterin. Reaction R04621. No gene is listed for this step.
* Alternative to steps 5-6: 7,8-Dihydroneopterin 3'-triphosphate => 7,8-Dihydroneopterin. 7,8-Dihydroneopterin 3'-triphosphate + 3 H2O <=> 7,8-Dihydroneopterin + 3 Orthophosphate (R04620, EC 3.1.3.1). Catalysed by alkaline phosphatase D: Maqu_3609.
7) 7,8-Dihydroneopterin => 6-(Hydroxymethyl)-7,8-dihydropterin. 7,8-Dihydroneopterin <=> Glycolaldehyde + 6-(Hydroxymethyl)-7,8-dihydropterin (R03504, EC 4.1.2.25). Catalysed by 7,8-dihydroneopterin aldolase/epimerase/oxygenase: Maqu_0663.
8) 6-(Hydroxymethyl)-7,8-dihydropterin => 6-Hydroxymethyl-7,8-dihydropterin diphosphate. ATP + 6-(Hydroxymethyl)-7,8-dihydropterin <=> AMP + 6-Hydroxymethyl-7,8-dihydropterin diphosphate (R03503, EC 2.7.6.3). Catalysed by 2-amino-4-hydroxy-6-hydroxymethyldihydropteridine diphosphokinase: Maqu_0664, Maqu_0668.
9) From the product of step 7: 6-(Hydroxymethyl)-7,8-dihydropterin => Dihydropteroate. 6-(Hydroxymethyl)-7,8-dihydropterin + 4-Aminobenzoate <=> Dihydropteroate + H2O (R03066, EC 2.5.1.15). Catalysed by dihydropteroate synthase: Maqu_3354.
10) From the product of step 8: 6-Hydroxymethyl-7,8-dihydropterin diphosphate => Dihydropteroate. 6-Hydroxymethyl-7,8-dihydropterin diphosphate + 4-Aminobenzoate <=> Diphosphate + Dihydropteroate (R03067, EC 2.5.1.15). Catalysed by dihydropteroate synthase: Maqu_3354.
11) Dihydropteroate => Dihydrofolate. ATP + Dihydropteroate + L-Glutamate <=> ADP + Orthophosphate + Dihydrofolate (R02237, EC 6.3.2.12, 6.3.2.17). Catalysed by dihydrofolate synthase / folylpolyglutamate synthase: Maqu_1555.
12) Dihydrofolate <=> Tetrahydrofolate. Tetrahydrofolate + NAD+ <=> Dihydrofolate + NADH + H+ (R00936, EC 1.5.1.3). Catalysed by dihydrofolate reductase: Maqu_2431. Alternatively: Tetrahydrofolate + NADP+ <=> Dihydrofolate + NADPH + H+ (R00939, EC 1.5.1.3). Catalysed by dihydrofolate reductase: Maqu_2431.

[Reaction sequence 2]
1) GTP => (8S)-3',8-Cyclo-7,8-dihydroguanosine 5'-triphosphate. GTP + S-Adenosyl-L-methionine + Reduced acceptor <=> (8S)-3',8-Cyclo-7,8-dihydroguanosine 5'-triphosphate + 5'-Deoxyadenosine + L-Methionine + Acceptor (R09394, EC 4.1.99.22). Catalysed by GTP 3',8-cyclase: Maqu_3073.
2) (8S)-3',8-Cyclo-7,8-dihydroguanosine 5'-triphosphate => Precursor Z. (8S)-3',8-Cyclo-7,8-dihydroguanosine 5'-triphosphate + H2O <=> Precursor Z + Diphosphate (R11372, EC 4.6.1.17). Catalysed by cyclic pyranopterin monophosphate synthase: Maqu_2440.
3) Precursor Z => Molybdopterin. Precursor Z + 2 Thiocarboxy-[sulfur-carrier protein] <=> Molybdopterin + 2 Sulfur-carrier protein (R09395, EC 2.8.1.12). Catalysed by molybdopterin synthase catalytic subunit: Maqu_0477.
4) Molybdopterin => Adenylated molybdopterin. ATP + Molybdopterin <=> Diphosphate + Adenylated molybdopterin (R09726, EC 2.7.7.75). Catalysed by molybdopterin adenylyltransferase: Maqu_0480.
5) Adenylated molybdopterin => Molybdoenzyme molybdenum cofactor. Adenylated molybdopterin + Molybdate <=> Molybdoenzyme molybdenum cofactor + AMP + H2O (R09735, EC 2.10.1.1). Catalysed by molybdopterin molybdotransferase: Maqu_0479.

[Reaction sequence 3 (genes listed for only part of it)]
1) GTP => Formamidopyrimidine nucleoside triphosphate. Reaction R00428 (Maqu_3782), as in step 1 of reaction sequence 1.
2) Formamidopyrimidine nucleoside triphosphate => 2,5-Diaminopyrimidine nucleoside triphosphate. Reaction R05046 (Maqu_3782), as in step 2 of reaction sequence 1.
3) 2,5-Diaminopyrimidine nucleoside triphosphate => 2,5-Diamino-6-(5'-triphosphoryl-3',4'-trihydroxy-2'-oxopentyl)-amino-4-oxopyrimidine. Reaction R05048 (Maqu_3782), as in step 3 of reaction sequence 1.
4) 2,5-Diamino-6-(5'-triphosphoryl-3',4'-trihydroxy-2'-oxopentyl)-amino-4-oxopyrimidine => 7,8-Dihydroneopterin 3'-triphosphate. Reaction R04639 (Maqu_3782), as in step 4 of reaction sequence 1.
5) 7,8-Dihydroneopterin 3'-triphosphate => 6-Carboxy-5,6,7,8-tetrahydropterin. Reaction R09959. No gene is listed for this step.
6) 6-Carboxy-5,6,7,8-tetrahydropterin => 7-Carboxy-7-carbaguanine. 6-Carboxy-5,6,7,8-tetrahydropterin <=> 7-Carboxy-7-carbaguanine + Ammonia (R10002, EC 4.3.99.3). Catalysed by 7-carboxy-7-deazaguanine synthase: Maqu_0107.
7) 7-Carboxy-7-carbaguanine => 7-Cyano-7-carbaguanine. 2 ATP + Ammonia + 7-Carboxy-7-carbaguanine <=> 2 AMP + 2 Diphosphate + 7-Cyano-7-carbaguanine (R09978, EC 6.3.4.20). Catalysed by 7-cyano-7-deazaguanine synthase: Maqu_0106.
8) 7-Cyano-7-carbaguanine => 7-Aminomethyl-7-carbaguanine. 7-Aminomethyl-7-carbaguanine + 2 NADP+ <=> 7-Cyano-7-carbaguanine + 2 NADPH + 2 H+ (R07605, EC 1.7.1.13). Catalysed by 7-cyano-7-deazaguanine reductase: Maqu_1099.

[Further reactions]
* GTP => 2,5-Diamino-6-(5-phospho-D-ribosylamino)pyrimidin-4(3H)-one. GTP + 4 H2O <=> Formate + 2,5-Diamino-6-(5-phospho-D-ribosylamino)pyrimidin-4(3H)-one + 2 Orthophosphate (R00425, EC 3.5.4.25). Catalysed by GTP cyclohydrolase II: Maqu_2439; 3,4-dihydroxy 2-butanone 4-phosphate synthase / GTP cyclohydrolase II: Maqu_0844.
* 7,8-Dihydroneopterin 3'-triphosphate <=> 7,8-Dihydromonapterin 3'-triphosphate (R11082, EC 5.1.99.7). Catalysed by D-erythro-7,8-dihydroneopterin triphosphate epimerase: Maqu_3783.
* 7,8-Dihydroneopterin => 7,8-Dihydroxanthopterin. 7,8-Dihydroneopterin + Oxygen <=> 7,8-Dihydroxanthopterin + Formate + Glycolaldehyde (R11037, EC 1.13.11.81). Catalysed by 7,8-dihydroneopterin aldolase/epimerase/oxygenase: Maqu_0663.
* 7,8-Dihydroneopterin <=> 7,8-Dihydromonapterin (R11073, EC 5.1.99.8). Catalysed by 7,8-dihydroneopterin aldolase/epimerase/oxygenase: Maqu_0663.
* Dihydrofolate <=> Folate. Dihydrofolate + NAD+ <=> Folate + NADH + H+ (R02235, EC 1.5.1.3). Catalysed by dihydrofolate reductase: Maqu_2431.
* Folate => Tetrahydrofolate. Tetrahydrofolate + 2 NAD+ <=> Folate + 2 NADH + 2 H+ (R00937, EC 1.5.1.3). Catalysed by dihydrofolate reductase: Maqu_2431.
* Tetrahydrofolate <=> THF-L-glutamate. ATP + Tetrahydrofolate + L-Glutamate <=> ADP + Orthophosphate + THF-L-glutamate (R00942, EC 6.3.2.17). Catalysed by dihydrofolate synthase / folylpolyglutamate synthase: Maqu_1555.
* Folate => Tetrahydrofolate. Tetrahydrofolate + 2 NADP+ <=> Folate + 2 NADPH + 2 H+ (R00940, EC 1.5.1.3). Catalysed by dihydrofolate reductase: Maqu_2431.
* Dihydrofolate <=> Folate. Dihydrofolate + NADP+ <=> Folate + NADPH + H+ (R02236, EC 1.5.1.3). Catalysed by dihydrofolate reductase: Maqu_2431.
* 4a-Hydroxytetrahydrobiopterin => Dihydrobiopterin. 4a-Hydroxytetrahydrobiopterin <=> Dihydrobiopterin + H2O (R04734, EC 4.2.1.96). Catalysed by 4a-hydroxytetrahydrobiopterin dehydratase: Maqu_0976.
* 7,8-Dihydrobiopterin => Tetrahydrobiopterin. Tetrahydrobiopterin + NADP+ <=> 7,8-Dihydrobiopterin + NADPH + H+ (R11765, EC 1.5.1.3, 1.5.1.33). Catalysed by dihydrofolate reductase: Maqu_2431; pteridine reductase: Maqu_3161.
* Molybdoenzyme molybdenum cofactor => Guanylyl molybdenum cofactor. Molybdoenzyme molybdenum cofactor + GTP <=> Guanylyl molybdenum cofactor + Diphosphate (R11581, EC 2.7.7.77). Catalysed by molybdenum cofactor guanylyltransferase: Maqu_0476.
* Chorismate => 4-Amino-4-deoxychorismate. Chorismate + L-Glutamine <=> 4-Amino-4-deoxychorismate + L-Glutamate (R01716, EC 2.6.1.85). Catalysed by para-aminobenzoate synthetase component I: Maqu_1580.
* 4-Amino-4-deoxychorismate => 4-Aminobenzoate. 4-Amino-4-deoxychorismate <=> 4-Aminobenzoate + Pyruvate (R05553, EC 4.1.3.38). Catalysed by 4-amino-4-deoxychorismate lyase: Maqu_1864.
* Biopterin => Tetrahydrobiopterin. Tetrahydrobiopterin + 2 NADP+ <=> Biopterin + 2 NADPH + 2 H+ (R01812, EC 1.5.1.33). Catalysed by pteridine reductase: Maqu_3161.
* Biopterin => 7,8-Dihydrobiopterin. 7,8-Dihydrobiopterin + NADP+ <=> Biopterin + NADPH + H+ (R12644, EC 1.5.1.33). Catalysed by pteridine reductase: Maqu_3161.
* THF-polyglutamate <=> THF-polyglutamate. ATP + THF-polyglutamate(n) + L-Glutamate <=> ADP + Orthophosphate + THF-polyglutamate(n+1) (R04241, EC 6.3.2.17). Catalysed by dihydrofolate synthase / folylpolyglutamate synthase: Maqu_1555.

This pathway is Folate biosynthesis - Marinobacter nauticus VT8.
KEGG pathway maq00790
Class: Metabolism > Metabolism of cofactors and vitamins

[Modules complete in this genome]
* Tetrahydrofolate biosynthesis, GTP => THF (M00126)
* Molybdenum cofactor biosynthesis, GTP => molybdenum cofactor (M00880)
